KBase model GCF_000009765.2: beta-Alanine metabolism
Organism: Streptomyces avermitilis MA-4680 = NBRC 14893
6 reactions and 15 genes.
The model file names no subsystems; reactions are grouped by the subsystem or pathway that their identifiers have in BiGG, VMH, KEGG or MetaCyc, so a group may be only a fragment of its pathway.

1. 3-Oxopropanoate:NAD+ oxidoreductase (decarboxylating, CoA-acetylating) (rxn00501_c0), EC 1.2.1.18, 1.2.1.27
   NAD + CoA + 3-Oxopropanoate <-> NADH + CO2 + Acetyl-CoA  (cytosol)
   Genes: mmsA [SAVERM_RS27575]

2. L-Alanine:3-oxopropanoate aminotransferase (rxn00656_c0), EC 2.6.1.18
   L-Alanine + 3-Oxopropanoate <-> Pyruvate + beta-Alanine  (cytosol)
   Genes: SAVERM_RS13605

3. 3-aminopropanal:NAD+ oxidoreductase (rxn00653_c0), EC 1.2.1.-, 1.2.1.19, 1.2.1.3
   NADH + 2 H+ + beta-Alanine <-> H2O + NAD + 3-Aminopropanal  (cytosol)
   Genes: exaC [SAVERM_RS36865] and SAVERM_RS00380 and SAVERM_RS17320 and SAVERM_RS06420

4. (R)-Pantoate:beta-alanine ligase (AMP-forming) (rxn01791_c0), EC 6.3.2.1
   ATP + beta-Alanine + Pantoate -> PPi + AMP + 2 H+ + PAN  (cytosol)
   Genes: panC [SAVERM_RS24195]

5. 3-Hydroxypropionyl-CoA hydro-lyase (rxn02181_c0), EC 4.2.1.116, 4.2.1.17
   3-Hydroxypropanoyl-CoA <-> H2O + Acrylyl-CoA  (cytosol)
   Genes: SAVERM_RS11710 and SAVERM_RS19785 and SAVERM_RS07220 and SAVERM_RS14500 and SAVERM_RS04075 and chcB [SAVERM_RS16175] and SAVERM_RS12110

6. L-aspartate 1-carboxy-lyase (beta-alanine-forming) (rxn00346_c0), EC 4.1.1.11, 4.1.1.15
   L-Aspartate + H+ -> CO2 + beta-Alanine  (cytosol)
   Genes: panD [SAVERM_RS37220]